2-Oxocarboxylic acid metabolism - Thermovirga lienii
KEGG pathway tli01210
Organism: Thermovirga lienii (Prokaryotes > Bacteria > Synergistota > Thermovirga)
Genes are placed on KEGG's reference pathway by orthology. The organism may not use every step.
Class: Pathway map

2-Oxocarboxylic acids, also called 2-oxo acids and alpha-keto acids, are the most elementary set of metabolites that includes pyruvate (2-oxopropanoate), 2-oxobutanoate, oxaloacetate (2-oxosuccinate) and 2-oxoglutarate. This diagram illustrates the architecture of chain extension and modification reaction modules for 2-oxocarboxylic acids. The chain extension module RM001 is a tricarboxylic pathway where acetyl-CoA derived carbon is used to extend the chain length by one. The chain modification modules RM002 (including RM032) and RM033, together with a reductive amination step (RC00006 or RC00036), generate basic and branched-chain amino acids, respectively. The modification module RM030 is used in the biosynthesis of glucosinolates, a class of plant secondary metabolites, for conversion to oxime followed by addition of thio-glucose moiety. Furthermore, the chain extension from 2-oxoadipate to 2-oxosuberate is followed by coenzyme B biosynthesis in methonogenic archaea.

[Valine/isoleucine biosynthesis, pyruvate => valine / 2-oxobutanoate => isoleucine (module M00019, complete in this genome)]
(1) Pyruvate => (S)-2-Acetolactate. (S)-2-Acetolactate + CO2 <=> 2 Pyruvate (R00226, EC 2.2.1.6). Catalysed by acetolactate synthase I/II/III large subunit: Tlie_0137, Tlie_1718; acetolactate synthase I/III small subunit: Tlie_0143.
(2) (S)-2-Acetolactate <=> 3-Hydroxy-3-methyl-2-oxobutanoic acid (R05071, EC 1.1.1.86). Catalysed by ketol-acid reductoisomerase: Tlie_0142.
(3) 3-Hydroxy-3-methyl-2-oxobutanoic acid => (R)-2,3-Dihydroxy-3-methylbutanoate. (R)-2,3-Dihydroxy-3-methylbutanoate + NADP+ <=> 3-Hydroxy-3-methyl-2-oxobutanoic acid + NADPH + H+ (R04440, EC 1.1.1.86). Catalysed by ketol-acid reductoisomerase: Tlie_0142.
* Alternative to steps 2-3: (S)-2-Acetolactate => (R)-2,3-Dihydroxy-3-methylbutanoate. (R)-2,3-Dihydroxy-3-methylbutanoate + NADP+ <=> (S)-2-Acetolactate + NADPH + H+ (R04439, EC 1.1.1.86). Catalysed by ketol-acid reductoisomerase: Tlie_0142.
(4) (R)-2,3-Dihydroxy-3-methylbutanoate => 3-Methyl-2-oxobutanoic acid. (R)-2,3-Dihydroxy-3-methylbutanoate <=> 3-Methyl-2-oxobutanoic acid + H2O (R04441, EC 4.2.1.9). Catalysed by dihydroxy-acid dehydratase: Tlie_0028, Tlie_0144.
(5) 3-Methyl-2-oxobutanoic acid <=> L-Valine. L-Valine + 2-Oxoglutarate <=> 3-Methyl-2-oxobutanoic acid + L-Glutamate (R01214, EC 2.6.1.42). Catalysed by branched-chain amino acid aminotransferase: Tlie_1705, Tlie_1706.
(6) New starting compound: 2-Oxobutanoate => (S)-2-Aceto-2-hydroxybutanoate. Pyruvate + 2-Oxobutanoate <=> (S)-2-Aceto-2-hydroxybutanoate + CO2 (R08648, EC 2.2.1.6). Catalysed by acetolactate synthase I/II/III large subunit: Tlie_0137, Tlie_1718; acetolactate synthase I/III small subunit: Tlie_0143.
(7) (S)-2-Aceto-2-hydroxybutanoate <=> (R)-3-Hydroxy-3-methyl-2-oxopentanoate (R05069, EC 1.1.1.86). Catalysed by ketol-acid reductoisomerase: Tlie_0142.
(8) (R)-3-Hydroxy-3-methyl-2-oxopentanoate => (R)-2,3-Dihydroxy-3-methylpentanoate. (R)-2,3-Dihydroxy-3-methylpentanoate + NADP+ <=> (R)-3-Hydroxy-3-methyl-2-oxopentanoate + NADPH + H+ (R05068, EC 1.1.1.86). Catalysed by ketol-acid reductoisomerase: Tlie_0142.
(9) (R)-2,3-Dihydroxy-3-methylpentanoate => (S)-3-Methyl-2-oxopentanoic acid. (R)-2,3-Dihydroxy-3-methylpentanoate <=> (S)-3-Methyl-2-oxopentanoic acid + H2O (R05070, EC 4.2.1.9). Catalysed by dihydroxy-acid dehydratase: Tlie_0028, Tlie_0144.
(10) (S)-3-Methyl-2-oxopentanoic acid <=> L-Isoleucine. L-Isoleucine + 2-Oxoglutarate <=> (S)-3-Methyl-2-oxopentanoic acid + L-Glutamate (R02199, EC 2.6.1.42). Catalysed by branched-chain amino acid aminotransferase: Tlie_1705, Tlie_1706.

[Lysine biosynthesis, mediated by LysW, 2-aminoadipate => lysine (module M00031, complete in this genome)]
(1) L-2-Aminoadipate => LysW-gamma-L-alpha-aminoadipate. L-2-Aminoadipate + alpha-Aminoadipate carrier protein LysW + ATP <=> LysW-gamma-L-alpha-aminoadipate + ADP + Orthophosphate (R09775, EC 6.3.2.43). Catalysed by [lysine-biosynthesis-protein LysW]---L-2-aminoadipate ligase: Tlie_1469.
(2) LysW-gamma-L-alpha-aminoadipate => LysW-gamma-L-alpha-aminoadipyl 6-phosphate. LysW-gamma-L-alpha-aminoadipate + ATP <=> LysW-gamma-L-alpha-aminoadipyl 6-phosphate + ADP (R09776, EC 2.7.2.17). Catalysed by [amino group carrier protein]-L-2-aminoadipate/L-glutamate 6-kinase: Tlie_1471.
(3) LysW-gamma-L-alpha-aminoadipyl 6-phosphate => LysW-gamma-L-alpha-aminoadipate 6-semialdehyde. LysW-gamma-L-alpha-aminoadipyl 6-phosphate + NADPH + H+ <=> LysW-gamma-L-alpha-aminoadipate 6-semialdehyde + NADP+ + Orthophosphate (R09777, EC 1.2.1.103). Catalysed by [amino group carrier protein]-6-phospho-L-2-aminoadipate/5-phospho-L-glutamate reductase: Tlie_1470.
(4) LysW-gamma-L-alpha-aminoadipate 6-semialdehyde => LysW-gamma-L-lysine. LysW-gamma-L-alpha-aminoadipate 6-semialdehyde + L-Glutamate <=> LysW-gamma-L-lysine + 2-Oxoglutarate (R09778, EC 2.6.1.118). Catalysed by [amino-group carrier protein]-gamma-(L-lysyl/L-ornithyl)-L-glutamate aminotransferase: Tlie_1472.
(5) LysW-gamma-L-lysine => L-Lysine. LysW-gamma-L-lysine + H2O <=> L-Lysine + alpha-Aminoadipate carrier protein LysW (R09779, EC 3.5.1.130). Catalysed by [amino group carrier protein]-lysine/ornithine hydrolase: Tlie_1473.

[Leucine biosynthesis, 2-oxoisovalerate => 2-oxoisocaproate (module M00432, complete in this genome)]
(1) 3-Methyl-2-oxobutanoic acid + Acetyl-CoA => alpha-Isopropylmalate. alpha-Isopropylmalate + CoA <=> Acetyl-CoA + 3-Methyl-2-oxobutanoic acid + H2O (R01213, EC 2.3.3.13). Catalysed by 2-isopropylmalate synthase: Tlie_0141.
(2) alpha-Isopropylmalate => (2R,3S)-3-Isopropylmalate. alpha-Isopropylmalate <=> 2-Isopropylmaleate + H2O (R03968, EC 4.2.1.33). Catalysed by 3-isopropylmalate/(R)-2-methylmalate dehydratase large subunit: Tlie_0140, Tlie_1562, Tlie_1564, Tlie_1834; 3-isopropylmalate/(R)-2-methylmalate dehydratase small subunit: Tlie_0139, Tlie_1563, Tlie_1565, Tlie_1833. Then: (2R,3S)-3-Isopropylmalate <=> 2-Isopropylmaleate + H2O (R04001, EC 4.2.1.33). Catalysed by 3-isopropylmalate/(R)-2-methylmalate dehydratase large subunit: Tlie_0140, Tlie_1562, Tlie_1564, Tlie_1834; 3-isopropylmalate/(R)-2-methylmalate dehydratase small subunit: Tlie_0139, Tlie_1563, Tlie_1565, Tlie_1833.
(3) (2R,3S)-3-Isopropylmalate => 4-Methyl-2-oxopentanoate. (2R,3S)-3-Isopropylmalate + NAD+ <=> (2S)-2-Isopropyl-3-oxosuccinate + NADH + H+ (R04426, EC 1.1.1.85). Catalysed by 3-isopropylmalate dehydrogenase: Tlie_0138. Then: 4-Methyl-2-oxopentanoate + CO2 <=> (2S)-2-Isopropyl-3-oxosuccinate (R01652). Non-enzymatic.

[Citrate cycle, first carbon oxidation, oxaloacetate => 2-oxoglutarate (module M00010, partly present)]
(1) Oxaloacetate + Acetyl-CoA => Citrate. Reaction R00351. No gene is listed for this step.
(2) Citrate => Isocitrate. Citrate <=> cis-Aconitate + H2O (R01325, EC 4.2.1.3). Catalysed by aconitate hydratase: Tlie_1677. Then: Isocitrate <=> cis-Aconitate + H2O (R01900, EC 4.2.1.3). Catalysed by aconitate hydratase: Tlie_1677. Alternatively: Citrate <=> Isocitrate (R01324, EC 4.2.1.3). Catalysed by aconitate hydratase: Tlie_1677.
(3) Isocitrate => 2-Oxoglutarate. Isocitrate + NADP+ <=> Oxalosuccinate + NADPH + H+ (R01899, EC 1.1.1.42). Catalysed by isocitrate dehydrogenase: Tlie_1678. Then: Oxalosuccinate <=> 2-Oxoglutarate + CO2 (R00268, EC 1.1.1.42). Catalysed by isocitrate dehydrogenase: Tlie_1678. Alternatively: Isocitrate + NADP+ <=> 2-Oxoglutarate + CO2 + NADPH + H+ (R00267, EC 1.1.1.42). Catalysed by isocitrate dehydrogenase: Tlie_1678.

[Ornithine biosynthesis, mediated by LysW, glutamate => ornithine (module M00763, partly present)]
(1) L-Glutamate => LysW-L-glutamate. Reaction R10929. No gene is listed for this step.
(2) LysW-L-glutamate => LysW-L-glutamyl 5-phosphate. LysW-L-glutamate + ATP <=> LysW-L-glutamyl 5-phosphate + ADP (R10930, EC 2.7.2.19). Catalysed by [amino group carrier protein]-L-2-aminoadipate/L-glutamate 6-kinase: Tlie_1471.
(3) LysW-L-glutamyl 5-phosphate => LysW-L-glutamate 5-semialdehyde. LysW-L-glutamyl 5-phosphate + NADPH + H+ <=> LysW-L-glutamate 5-semialdehyde + NADP+ + Orthophosphate (R10931, EC 1.2.1.106). Catalysed by [amino group carrier protein]-6-phospho-L-2-aminoadipate/5-phospho-L-glutamate reductase: Tlie_1470.
(4) LysW-L-glutamate 5-semialdehyde => LysW-L-ornithine. LysW-L-glutamate 5-semialdehyde + L-Glutamate <=> LysW-L-ornithine + 2-Oxoglutarate (R10932, EC 2.6.1.-). Catalysed by [amino-group carrier protein]-gamma-(L-lysyl/L-ornithyl)-L-glutamate aminotransferase: Tlie_1472.
(5) LysW-L-ornithine => L-Ornithine. LysW-L-ornithine + H2O <=> L-Ornithine + alpha-Aminoadipate carrier protein LysW (R10933, EC 3.5.1.132). Catalysed by [amino group carrier protein]-lysine/ornithine hydrolase: Tlie_1473.

[Isoleucine biosynthesis, pyruvate => 2-oxobutanoate (module M00535, partly present)]
(1) Pyruvate => (R)-2-Methylmalate. Reaction R07399. No gene is listed for this step.
(2) (R)-2-Methylmalate => 2-Methylmaleate. (R)-2-Methylmalate <=> 2-Methylmaleate + H2O (R03896, EC 4.2.1.35). Catalysed by 3-isopropylmalate/(R)-2-methylmalate dehydratase large subunit: Tlie_0140, Tlie_1562, Tlie_1564, Tlie_1834; 3-isopropylmalate/(R)-2-methylmalate dehydratase small subunit: Tlie_0139, Tlie_1563, Tlie_1565, Tlie_1833.
(3) 2-Methylmaleate => D-erythro-3-Methylmalate. 2-Methylmaleate + H2O <=> D-erythro-3-Methylmalate (R03898, EC 4.2.1.35). Catalysed by 3-isopropylmalate/(R)-2-methylmalate dehydratase large subunit: Tlie_0140, Tlie_1562, Tlie_1564, Tlie_1834; 3-isopropylmalate/(R)-2-methylmalate dehydratase small subunit: Tlie_0139, Tlie_1563, Tlie_1565, Tlie_1833.
(4) D-erythro-3-Methylmalate => 2-Oxobutanoate. 2-Oxobutanoate + CO2 + NADH + H+ <=> D-erythro-3-Methylmalate + NAD+ (R00994, EC 1.1.1.85). Catalysed by 3-isopropylmalate dehydrogenase: Tlie_0138.

[Further reactions]
* L-Aspartate => 4-Phospho-L-aspartate. ATP + L-Aspartate <=> ADP + 4-Phospho-L-aspartate (R00480, EC 2.7.2.4). Catalysed by aspartate kinase: Tlie_0591.
* 4-Phospho-L-aspartate => L-Aspartate 4-semialdehyde. L-Aspartate 4-semialdehyde + Orthophosphate + NADP+ <=> 4-Phospho-L-aspartate + NADPH + H+ (R02291, EC 1.2.1.11). Catalysed by aspartate-semialdehyde dehydrogenase: Tlie_0592.
* Links 2-Oxoglutarate + L-Phenylalanine and L-Glutamate + Phenylpyruvate. L-Phenylalanine + 2-Oxoglutarate <=> Phenylpyruvate + L-Glutamate (R00694, EC 2.6.1.1). Catalysed by aspartate aminotransferase: Tlie_1179, Tlie_1476.
* Links 2-Oxoglutarate + L-Tyrosine and L-Glutamate + 3-(4-Hydroxyphenyl)pyruvate. L-Tyrosine + 2-Oxoglutarate <=> 3-(4-Hydroxyphenyl)pyruvate + L-Glutamate (R00734, EC 2.6.1.1). Catalysed by aspartate aminotransferase: Tlie_1179, Tlie_1476.
* 2-Oxoglutarate => Succinyl-CoA. 2 Reduced ferredoxin + Succinyl-CoA + CO2 + 2 H+ <=> 2 Oxidized ferredoxin + 2-Oxoglutarate + CoA (R01197, EC 1.2.7.11, 1.2.7.3). Catalysed by 2-oxoglutarate/2-oxoacid ferredoxin oxidoreductase subunit alpha: Tlie_0883, Tlie_0956, Tlie_1756; 2-oxoglutarate/2-oxoacid ferredoxin oxidoreductase subunit beta: Tlie_0884, Tlie_0957, Tlie_1755; 2-oxoglutarate ferredoxin oxidoreductase subunit delta: Tlie_0882, Tlie_0955; 2-oxoglutarate ferredoxin oxidoreductase subunit gamma: Tlie_0885, Tlie_0958.
* 2-Oxoadipate <=> L-2-Aminoadipate. L-2-Aminoadipate + 2-Oxoglutarate <=> 2-Oxoadipate + L-Glutamate (R01939, EC 2.6.1.39). Catalysed by 2-aminoadipate transaminase: Tlie_0813, Tlie_1661.
* Pyruvate => Acetyl-CoA. 2 Reduced ferredoxin + Acetyl-CoA + CO2 + 2 H+ <=> 2 Oxidized ferredoxin + Pyruvate + CoA (R01196, EC 1.2.7.1, 1.2.7.11). Catalysed by pyruvate ferredoxin oxidoreductase alpha subunit: Tlie_1116; pyruvate ferredoxin oxidoreductase beta subunit: Tlie_1117; pyruvate ferredoxin oxidoreductase delta subunit: Tlie_1115; pyruvate ferredoxin oxidoreductase gamma subunit: Tlie_1114; 2-oxoglutarate/2-oxoacid ferredoxin oxidoreductase subunit alpha: Tlie_0883, Tlie_0956, Tlie_1756; 2-oxoglutarate/2-oxoacid ferredoxin oxidoreductase subunit beta: Tlie_0884, Tlie_0957, Tlie_1755.
* 2-Oxobutanoate => Propanoyl-CoA. 2 Oxidized ferredoxin + 2-Oxobutanoate + CoA <=> 2 Reduced ferredoxin + Propanoyl-CoA + CO2 + 2 H+ (R01199, EC 1.2.7.1). Catalysed by pyruvate ferredoxin oxidoreductase alpha subunit: Tlie_1116; pyruvate ferredoxin oxidoreductase beta subunit: Tlie_1117; pyruvate ferredoxin oxidoreductase delta subunit: Tlie_1115; pyruvate ferredoxin oxidoreductase gamma subunit: Tlie_1114.
* 2-Oxobutanoate <=> (S)-2-Aminobutanoate. (S)-2-Aminobutanoate + 2-Oxoglutarate <=> 2-Oxobutanoate + L-Glutamate (R10991, EC 2.6.1.42). Catalysed by branched-chain amino acid aminotransferase: Tlie_1705, Tlie_1706.
* Oxaloacetate <=> L-Aspartate. L-Aspartate + 2-Oxoglutarate <=> Oxaloacetate + L-Glutamate (R00355, EC 2.6.1.1). Catalysed by aspartate aminotransferase: Tlie_1179, Tlie_1476.
* alpha-Isopropylmalate => (2R,3S)-3-Isopropylmalate. (2R,3S)-3-Isopropylmalate <=> alpha-Isopropylmalate (R10170, EC 4.2.1.33). Catalysed by 3-isopropylmalate/(R)-2-methylmalate dehydratase large subunit: Tlie_0140, Tlie_1562, Tlie_1564, Tlie_1834; 3-isopropylmalate/(R)-2-methylmalate dehydratase small subunit: Tlie_0139, Tlie_1563, Tlie_1565, Tlie_1833.
* (2R,3S)-3-Isopropylmalate => 4-Methyl-2-oxopentanoate. (2R,3S)-3-Isopropylmalate + NAD+ <=> 4-Methyl-2-oxopentanoate + CO2 + NADH + H+ (R10052, EC 1.1.1.85). Catalysed by 3-isopropylmalate dehydrogenase: Tlie_0138.
* 4-Methyl-2-oxopentanoate <=> L-Leucine. L-Leucine + 2-Oxoglutarate <=> 4-Methyl-2-oxopentanoate + L-Glutamate (R01090, EC 2.6.1.42). Catalysed by branched-chain amino acid aminotransferase: Tlie_1705, Tlie_1706.
* L-Alanine <=> Pyruvate. L-Alanine + Glyoxylate <=> Pyruvate + Glycine (R00369, EC 2.6.1.44, 2.6.1.-). Catalysed by alanine-glyoxylate transaminase / serine-glyoxylate transaminase / serine-pyruvate transaminase: Tlie_0500; 2-aminoadipate transaminase: Tlie_0813, Tlie_1661.
* 2-(2'-Methylthio)ethylmalic acid <=> 3-(2'-Methylthio)ethylmalic acid (R08620, EC 4.2.1.170). Catalysed by 3-isopropylmalate/(R)-2-methylmalate dehydratase large subunit: Tlie_0140, Tlie_1562, Tlie_1564, Tlie_1834.
* Links 2-Oxo-5-methylthiopentanoic acid and Homomethionine. 2-Oxo-5-methylthiopentanoic acid + L-Amino acid <=> Homomethionine + 2-Oxo acid (R08622, EC 2.6.1.-). Catalysed by branched-chain amino acid aminotransferase: Tlie_1705, Tlie_1706.
* 2-(3'-Methylthio)propylmalic acid <=> 3-(3'-Methylthio)propylmalic acid (R08624, EC 4.2.1.170). Catalysed by 3-isopropylmalate/(R)-2-methylmalate dehydratase large subunit: Tlie_0140, Tlie_1562, Tlie_1564, Tlie_1834.
* Links 2-Oxo-6-methylthiohexanoic acid and Dihomomethionine. 2-Oxo-6-methylthiohexanoic acid + L-Amino acid <=> Dihomomethionine + 2-Oxo acid (R08626, EC 2.6.1.-). Catalysed by branched-chain amino acid aminotransferase: Tlie_1705, Tlie_1706.
* 2-(4'-Methylthio)butylmalic acid <=> 3-(4'-Methylthio)butylmalic acid (R08628, EC 4.2.1.170). Catalysed by 3-isopropylmalate/(R)-2-methylmalate dehydratase large subunit: Tlie_0140, Tlie_1562, Tlie_1564, Tlie_1834.
* 2-(5'-Methylthio)pentylmalic acid <=> 3-(5'-Methylthio)pentylmalic acid (R08634, EC 4.2.1.170). Catalysed by 3-isopropylmalate/(R)-2-methylmalate dehydratase large subunit: Tlie_0140, Tlie_1562, Tlie_1564, Tlie_1834.
* 2-(6'-Methylthio)hexylmalic acid <=> 3-(6'-Methylthio)hexylmalic acid (R08641, EC 4.2.1.170). Catalysed by 3-isopropylmalate/(R)-2-methylmalate dehydratase large subunit: Tlie_0140, Tlie_1562, Tlie_1564, Tlie_1834.
* 2-(7'-Methylthio)heptylmalic acid <=> 3-(7'-Methylthio)heptylmalic acid (R08645, EC 4.2.1.170). Catalysed by 3-isopropylmalate/(R)-2-methylmalate dehydratase large subunit: Tlie_0140, Tlie_1562, Tlie_1564, Tlie_1834.

[Modules complete in this genome]
* Valine/isoleucine biosynthesis, pyruvate => valine / 2-oxobutanoate => isoleucine (M00019)
* Lysine biosynthesis, mediated by LysW, 2-aminoadipate => lysine (M00031)
* Leucine biosynthesis, 2-oxoisovalerate => 2-oxoisocaproate (M00432)
* Pyruvate oxidation, pyruvate => acetyl-CoA (M00307)

[Related pathways]
* Citrate cycle (TCA cycle); Arginine biosynthesis; Alanine, aspartate and glutamate metabolism; Glycine, serine and threonine metabolism; Cysteine and methionine metabolism; Valine, leucine and isoleucine biosynthesis; Lysine biosynthesis; Pyruvate metabolism; Propanoate metabolism; Methane metabolism
